Lipids in an organism or community that the file does not name
Subsystem of SRR9220573.asm1 (Gibbons-Lab/2021_microbiome_course_data), a genome-scale metabolic model of an organism or community that the file does not name. It holds 7 reactions and 11 genes.
The model file names no subsystems; reactions are grouped by the subsystem or pathway that their identifiers have in BiGG, VMH, KEGG or MetaCyc, so a group may be only a fragment of its pathway.

reaction | equation | compartment | EC | gene rule | PMID
ACACT5r_1: Acetyl CoA C acyltransferase  decanoyl CoA | Acetyl-CoA + Decanoyl CoA <=> 3-Oxododecanoyl-CoA + CoA | cytosol | 2.3.1.16 | k141_27_78 | -
ACACT6r_1: Acetyl CoA C acyltransferase  dodecanoyl CoA | Acetyl-CoA + Dodecanoyl CoA n C120CoA <=> 3-Oxotetradecanoyl-CoA + CoA | cytosol | - | k141_27_78 | -
ACOAD4_1: Acyl CoA dehydrogenase  decanoyl CoA | Decanoyl CoA + NAD+ <=> Trans-Dec-2-enoyl-CoA + H+ + NADH | cytosol | 1.3.99.3 | k141_32_159 | -
ACOAD5_1: Acyl CoA dehydrogenase  dodecanoyl CoA | Dodecanoyl CoA n C120CoA + NAD+ <=> H+ + NADH + Trans Dodec 2 enoyl CoA | cytosol | - | k141_32_159 | -
ECOAH5_1: 3 hydroxyacyl CoA dehydratase  3 hydroxydodecanoyl CoA | (S)-3-Hydroxydodecanoyl-CoA <=> H2O + Trans Dodec 2 enoyl CoA | cytosol | 4.2.1.17, 4.2.1.74 | k141_10_144 | -
ACOAD7: Acyl-CoA dehydrogenase (hexadecanoyl-CoA) | NAD+ + Palmitoyl-CoA (n-C16:0CoA) <=> H+ + Trans-Hexadec-2-enoyl-CoA + NADH | cytosol | - | k141_18_14 or k141_32_159 | -
KAS2: B-ketoacyl synthetase (n-C14:0) | Acetyl-CoA + 17 H+ + 6 Malonyl CoA + 12 NADPH => 6 CO2 + 7 CoA + 5 H2O + 12 NADP+ + Tetradecanoate (n-C14:0) | cytosol | 2.3.1.41 | (k141_20_145 and k141_36_196 and k141_36_197 and k141_36_198 and k141_36_200) or (k141_32_22 and k141_36_196 and k141_36_197 and k141_36_198 and k141_36_200 and k141_39_168) | -

Genes: k141_27_78, k141_32_159, k141_18_14, k141_10_144, k141_20_145, k141_36_196, k141_36_197, k141_36_198, k141_36_200, k141_32_22, k141_39_168